Pathway: Biosynthesis of secondary metabolites - Salmonella enterica subsp. enterica serovar Typhi CT18 (part 1 of 3)
KEGG pathway sty01110
Organism: Salmonella enterica subsp. enterica serovar Typhi CT18 (Prokaryotes > Bacteria > Enterobacteria > Salmonella)
Derived from the reference map by orthology, which does not show that the pathway is active here.
Class: Pathway map

Heme biosynthesis, plants and bacteria, glutamate => heme (module M00121, complete in this genome)
Step 1: L-Glutamate <=> L-Glutamyl-tRNA(Glu). tRNA(Glu) + L-Glutamate + ATP <=> L-Glutamyl-tRNA(Glu) + Diphosphate + AMP (R05578, EC 6.1.1.17). Catalysed by glutamyl-tRNA synthetase: gltX (STY2654).
Step 2: L-Glutamyl-tRNA(Glu) <=> (S)-4-Amino-5-oxopentanoate. L-Glutamyl-tRNA(Glu) + NADPH + H+ <=> (S)-4-Amino-5-oxopentanoate + tRNA(Glu) + NADP+ (R04109, EC 1.2.1.70). Catalysed by glutamyl-tRNA reductase: hemA (STY1902).
Step 3: (S)-4-Amino-5-oxopentanoate <=> 5-Aminolevulinate. 5-Aminolevulinate <=> (S)-4-Amino-5-oxopentanoate (R02272, EC 5.4.3.8). Catalysed by glutamate-1-semialdehyde 2,1-aminomutase: hemL (STY0223).
Step 4: 5-Aminolevulinate <=> Porphobilinogen. 2 5-Aminolevulinate <=> Porphobilinogen + 2 H2O (R00036, EC 4.2.1.24). Catalysed by porphobilinogen synthase: hemB (STY0404).
Step 5: Porphobilinogen <=> Hydroxymethylbilane. 4 Porphobilinogen + H2O <=> Hydroxymethylbilane + 4 Ammonia (R00084, EC 2.5.1.61). Catalysed by hydroxymethylbilane synthase: hemC (STY3621).
Step 6: Hydroxymethylbilane <=> Uroporphyrinogen III. Hydroxymethylbilane <=> Uroporphyrinogen III + H2O (R03165, EC 4.2.1.75). Catalysed by uroporphyrinogen-III synthase: hemD (STY3622).
Step 7: Uroporphyrinogen III <=> Coproporphyrinogen III. Uroporphyrinogen III <=> Coproporphyrinogen III + 4 CO2 (R03197, EC 4.1.1.37). Catalysed by uroporphyrinogen decarboxylase: hemE (STY3718).
Step 8: Coproporphyrinogen III <=> Protoporphyrinogen IX. Coproporphyrinogen III + Oxygen <=> Protoporphyrinogen IX + 2 CO2 + 2 H2O (R03220, EC 1.3.3.3). Catalysed by coproporphyrinogen III oxidase: hemF (STY2688). Alternatively: Coproporphyrinogen III + 2 S-Adenosyl-L-methionine <=> Protoporphyrinogen IX + 2 CO2 + 2 L-Methionine + 2 5'-Deoxyadenosine (R06895, EC 1.3.98.3). Catalysed by oxygen-independent coproporphyrinogen III oxidase: hemN (STY3877).
Step 9: Protoporphyrinogen IX <=> Protoporphyrin. Protoporphyrinogen IX + 3 Quinone <=> Protoporphyrin + 3 Hydroquinone (R09489, EC 1.3.5.3). Catalysed by menaquinone-dependent protoporphyrinogen oxidase: hemG (STY3573).
Step 10: Protoporphyrin <=> Heme. Protoporphyrin + Fe2+ <=> Heme + 2 H+ (R00310, EC 4.98.1.1). Catalysed by protoporphyrin/coproporphyrin ferrochelatase: hemH (STY0533).

Valine/isoleucine biosynthesis, pyruvate => valine / 2-oxobutanoate => isoleucine (module M00019, complete in this genome)
Step 1: Pyruvate <=> (S)-2-Acetolactate. (S)-2-Acetolactate + CO2 <=> 2 Pyruvate (R00226, EC 2.2.1.6). Catalysed by acetolactate synthase I/II/III large subunit: ilvI (STY0135), ilvG (STY3656), ilvB (STY3986); acetolactate synthase I/III small subunit: ilvH (STY0136), ilvN (STY3987); acetolactate synthase II small subunit: ilvM (STY3655).
Step 2: (S)-2-Acetolactate <=> 3-Hydroxy-3-methyl-2-oxobutanoic acid (R05071, EC 1.1.1.86). Catalysed by ketol-acid reductoisomerase: ilvC (STY3648).
Step 3: 3-Hydroxy-3-methyl-2-oxobutanoic acid <=> (R)-2,3-Dihydroxy-3-methylbutanoate. (R)-2,3-Dihydroxy-3-methylbutanoate + NADP+ <=> 3-Hydroxy-3-methyl-2-oxobutanoic acid + NADPH + H+ (R04440, EC 1.1.1.86). Catalysed by ketol-acid reductoisomerase: ilvC.
* Alternative to steps 2-3: (S)-2-Acetolactate => (R)-2,3-Dihydroxy-3-methylbutanoate. (R)-2,3-Dihydroxy-3-methylbutanoate + NADP+ <=> (S)-2-Acetolactate + NADPH + H+ (R04439, EC 1.1.1.86). Catalysed by ketol-acid reductoisomerase: ilvC.
Step 4: (R)-2,3-Dihydroxy-3-methylbutanoate <=> 3-Methyl-2-oxobutanoic acid. (R)-2,3-Dihydroxy-3-methylbutanoate <=> 3-Methyl-2-oxobutanoic acid + H2O (R04441, EC 4.2.1.9). Catalysed by dihydroxy-acid dehydratase: ilvD (STY3653).
Step 5: 3-Methyl-2-oxobutanoic acid <=> L-Valine. L-Valine + 2-Oxoglutarate <=> 3-Methyl-2-oxobutanoic acid + L-Glutamate (R01214, EC 2.6.1.42). Catalysed by branched-chain amino acid aminotransferase: ilvE (STY3654).
Step 6: New starting compound: 2-Oxobutanoate <=> (S)-2-Aceto-2-hydroxybutanoate. Pyruvate + 2-Oxobutanoate <=> (S)-2-Aceto-2-hydroxybutanoate + CO2 (R08648, EC 2.2.1.6). Catalysed by acetolactate synthase I/II/III large subunit: ilvI, ilvG, ilvB; acetolactate synthase I/III small subunit: ilvH, ilvN; acetolactate synthase II small subunit: ilvM.
Step 7: (S)-2-Aceto-2-hydroxybutanoate <=> (R)-3-Hydroxy-3-methyl-2-oxopentanoate (R05069, EC 1.1.1.86). Catalysed by ketol-acid reductoisomerase: ilvC.
Step 8: (R)-3-Hydroxy-3-methyl-2-oxopentanoate <=> (R)-2,3-Dihydroxy-3-methylpentanoate. (R)-2,3-Dihydroxy-3-methylpentanoate + NADP+ <=> (R)-3-Hydroxy-3-methyl-2-oxopentanoate + NADPH + H+ (R05068, EC 1.1.1.86). Catalysed by ketol-acid reductoisomerase: ilvC.
Step 9: (R)-2,3-Dihydroxy-3-methylpentanoate <=> (S)-3-Methyl-2-oxopentanoic acid. (R)-2,3-Dihydroxy-3-methylpentanoate <=> (S)-3-Methyl-2-oxopentanoic acid + H2O (R05070, EC 4.2.1.9). Catalysed by dihydroxy-acid dehydratase: ilvD.
Step 10: (S)-3-Methyl-2-oxopentanoic acid <=> L-Isoleucine. L-Isoleucine + 2-Oxoglutarate <=> (S)-3-Methyl-2-oxopentanoic acid + L-Glutamate (R02199, EC 2.6.1.42). Catalysed by branched-chain amino acid aminotransferase: ilvE.

Histidine biosynthesis, PRPP => histidine (module M00026, complete in this genome)
Step 1: 5-Phospho-alpha-D-ribose 1-diphosphate <=> 1-(5-Phospho-D-ribosyl)-ATP. 1-(5-Phospho-D-ribosyl)-ATP + Diphosphate <=> ATP + 5-Phospho-alpha-D-ribose 1-diphosphate (R01071, EC 2.4.2.17). Catalysed by ATP phosphoribosyltransferase: hisG (STY2280).
Step 2: 1-(5-Phospho-D-ribosyl)-ATP <=> Phosphoribosyl-AMP. 1-(5-Phospho-D-ribosyl)-ATP + H2O <=> Phosphoribosyl-AMP + Diphosphate (R04035, EC 3.6.1.31). Catalysed by phosphoribosyl-AMP cyclohydrolase / phosphoribosyl-ATP pyrophosphohydrolase: hisI (STY2287).
Step 3: Phosphoribosyl-AMP <=> 5-(5-Phospho-D-ribosylaminoformimino)-1-(5-phosphoribosyl)-imidazole-4-carboxamide. Phosphoribosyl-AMP + H2O <=> 5-(5-Phospho-D-ribosylaminoformimino)-1-(5-phosphoribosyl)-imidazole-4-carboxamide (R04037, EC 3.5.4.19). Catalysed by phosphoribosyl-AMP cyclohydrolase / phosphoribosyl-ATP pyrophosphohydrolase: hisI.
Step 4: 5-(5-Phospho-D-ribosylaminoformimino)-1-(5-phosphoribosyl)-imidazole-4-carboxamide <=> N-(5'-Phospho-D-1'-ribulosylformimino)-5-amino-1-(5''-phospho-D-ribosyl)-4-imidazolecarboxamide (R04640, EC 5.3.1.16). Catalysed by phosphoribosylformimino-5-aminoimidazole carboxamide ribotide isomerase: hisA (STY2285).
Step 5: N-(5'-Phospho-D-1'-ribulosylformimino)-5-amino-1-(5''-phospho-D-ribosyl)-4-imidazolecarboxamide <=> D-erythro-1-(Imidazol-4-yl)glycerol 3-phosphate. N-(5'-Phospho-D-1'-ribulosylformimino)-5-amino-1-(5''-phospho-D-ribosyl)-4-imidazolecarboxamide + L-Glutamine <=> D-erythro-1-(Imidazol-4-yl)glycerol 3-phosphate + 1-(5'-Phosphoribosyl)-5-amino-4-imidazolecarboxamide + L-Glutamate (R04558, EC 4.3.2.10). Catalysed by imidazole glycerol-phosphate synthase subunit HisF: hisF (STY2286); imidazole glycerol-phosphate synthase subunit HisH: hisH (STY2284).
Step 6: D-erythro-1-(Imidazol-4-yl)glycerol 3-phosphate <=> 3-(Imidazol-4-yl)-2-oxopropyl phosphate. D-erythro-1-(Imidazol-4-yl)glycerol 3-phosphate <=> 3-(Imidazol-4-yl)-2-oxopropyl phosphate + H2O (R03457, EC 4.2.1.19). Catalysed by imidazoleglycerol-phosphate dehydratase / histidinol-phosphatase: hisB (STY2283).
Step 7: 3-(Imidazol-4-yl)-2-oxopropyl phosphate <=> L-Histidinol phosphate. L-Histidinol phosphate + 2-Oxoglutarate <=> 3-(Imidazol-4-yl)-2-oxopropyl phosphate + L-Glutamate (R03243, EC 2.6.1.9). Catalysed by histidinol-phosphate aminotransferase: hisC (STY2282).
Step 8: L-Histidinol phosphate <=> L-Histidinol. L-Histidinol phosphate + H2O <=> L-Histidinol + Orthophosphate (R03013, EC 3.1.3.15). Catalysed by imidazoleglycerol-phosphate dehydratase / histidinol-phosphatase: hisB.
Step 9: L-Histidinol <=> L-Histidinal. L-Histidinol + NAD+ <=> L-Histidinal + NADH + H+ (R03012, EC 1.1.1.23). Catalysed by histidinol dehydrogenase: hisD (STY2281).
Step 10: L-Histidinal <=> L-Histidine. L-Histidinal + H2O + NAD+ <=> L-Histidine + NADH + H+ (R01163, EC 1.1.1.23). Catalysed by histidinol dehydrogenase: hisD.

Riboflavin biosynthesis, plants and bacteria, GTP => riboflavin/FMN/FAD (module M00125, complete in this genome)
Step 1: GTP <=> 2,5-Diamino-6-(5-phospho-D-ribosylamino)pyrimidin-4(3H)-one. GTP + 4 H2O <=> Formate + 2,5-Diamino-6-(5-phospho-D-ribosylamino)pyrimidin-4(3H)-one + 2 Orthophosphate (R00425, EC 3.5.4.25). Catalysed by GTP cyclohydrolase II: ribA (STY1340).
Step 2: 2,5-Diamino-6-(5-phospho-D-ribosylamino)pyrimidin-4(3H)-one <=> 5-Amino-6-(5'-phosphoribosylamino)uracil. 2,5-Diamino-6-(5-phospho-D-ribosylamino)pyrimidin-4(3H)-one + H2O <=> 5-Amino-6-(5'-phosphoribosylamino)uracil + Ammonia (R03459, EC 3.5.4.26). Catalysed by diaminohydroxyphosphoribosylaminopyrimidine deaminase / 5-amino-6-(5-phosphoribosylamino)uracil reductase: ribD (STY0455).
Step 3: 5-Amino-6-(5'-phosphoribosylamino)uracil <=> 5-Amino-6-(5'-phospho-D-ribitylamino)uracil. 5-Amino-6-(5'-phospho-D-ribitylamino)uracil + NADP+ <=> 5-Amino-6-(5'-phosphoribosylamino)uracil + NADPH + H+ (R03458, EC 1.1.1.193). Catalysed by diaminohydroxyphosphoribosylaminopyrimidine deaminase / 5-amino-6-(5-phosphoribosylamino)uracil reductase: ribD.
Step 4: 5-Amino-6-(5'-phospho-D-ribitylamino)uracil <=> 5-Amino-6-(1-D-ribitylamino)uracil. 5-Amino-6-(5'-phospho-D-ribitylamino)uracil + H2O <=> 5-Amino-6-(1-D-ribitylamino)uracil + Orthophosphate (R07280, EC 3.1.3.104). Catalysed by FMN hydrolase / 5-amino-6-(5-phospho-D-ribitylamino)uracil phosphatase: STY0900; FMN hydrolase / 5-amino-6-(5-phospho-D-ribitylamino)uracil phosphatase: yigB (STY3609).
Step 5: New starting compound: D-Ribulose 5-phosphate <=> L-3,4-Dihydroxybutan-2-one 4-phosphate. D-Ribulose 5-phosphate <=> L-3,4-Dihydroxybutan-2-one 4-phosphate + Formate (R07281, EC 4.1.99.12). Catalysed by 3,4-dihydroxy 2-butanone 4-phosphate synthase: ribB (STY3373).
Step 6: 5-Amino-6-(1-D-ribitylamino)uracil + L-3,4-Dihydroxybutan-2-one 4-phosphate <=> 6,7-Dimethyl-8-(D-ribityl)lumazine. 5-Amino-6-(1-D-ribitylamino)uracil + L-3,4-Dihydroxybutan-2-one 4-phosphate <=> 6,7-Dimethyl-8-(D-ribityl)lumazine + 2 H2O + Orthophosphate (R04457, EC 2.5.1.78). Catalysed by 6,7-dimethyl-8-ribityllumazine synthase: ribH (STY0456).
Step 7: 6,7-Dimethyl-8-(D-ribityl)lumazine <=> Riboflavin. 2 6,7-Dimethyl-8-(D-ribityl)lumazine <=> Riboflavin + 5-Amino-6-(1-D-ribitylamino)uracil (R00066, EC 2.5.1.9). Catalysed by riboflavin synthase: ribE (STY1696).
Step 8: Riboflavin <=> FMN. ATP + Riboflavin <=> ADP + FMN (R00549, EC 2.7.1.26). Catalysed by riboflavin kinase / FMN adenylyltransferase: ribF (STY0054).
Step 9: FMN <=> FAD. ATP + FMN <=> Diphosphate + FAD (R00161, EC 2.7.7.2). Catalysed by riboflavin kinase / FMN adenylyltransferase: ribF.

Menaquinone biosynthesis, chorismate (+ polyprenyl-PP) => menaquinol (module M00116, complete in this genome)
Step 1: Chorismate <=> Isochorismate (R01717, EC 5.4.4.2). Catalysed by isochorismate synthase: entC (STY0639); menaquinone-specific isochorismate synthase: menF (STY2541).
Step 2: Isochorismate <=> 2-Succinyl-5-enolpyruvyl-6-hydroxy-3-cyclohexene-1-carboxylate. Isochorismate + 2-Oxoglutarate <=> 2-Succinyl-5-enolpyruvyl-6-hydroxy-3-cyclohexene-1-carboxylate + CO2 (R08165, EC 2.2.1.9). Catalysed by 2-succinyl-5-enolpyruvyl-6-hydroxy-3-cyclohexene-1-carboxylate synthase: menD (STY2540).
Step 3: 2-Succinyl-5-enolpyruvyl-6-hydroxy-3-cyclohexene-1-carboxylate <=> (1R,6R)-6-Hydroxy-2-succinylcyclohexa-2,4-diene-1-carboxylate. 2-Succinyl-5-enolpyruvyl-6-hydroxy-3-cyclohexene-1-carboxylate <=> (1R,6R)-6-Hydroxy-2-succinylcyclohexa-2,4-diene-1-carboxylate + Pyruvate (R08166, EC 4.2.99.20). Catalysed by 2-succinyl-6-hydroxy-2,4-cyclohexadiene-1-carboxylate synthase: yfbB (STY2538).
Step 4: (1R,6R)-6-Hydroxy-2-succinylcyclohexa-2,4-diene-1-carboxylate <=> 2-Succinylbenzoate. 2-Succinylbenzoate + H2O <=> (1R,6R)-6-Hydroxy-2-succinylcyclohexa-2,4-diene-1-carboxylate (R04031, EC 4.2.1.113). Catalysed by o-succinylbenzoate synthase: menC (STY2536).
Step 5: 2-Succinylbenzoate <=> 2-Succinylbenzoyl-CoA. ATP + 2-Succinylbenzoate + CoA <=> AMP + Diphosphate + 2-Succinylbenzoyl-CoA (R04030, EC 6.2.1.26). Catalysed by o-succinylbenzoate---CoA ligase: menE (STY2535).
Step 6: 2-Succinylbenzoyl-CoA <=> 1,4-Dihydroxy-2-naphthoyl-CoA. 2-Succinylbenzoyl-CoA <=> 1,4-Dihydroxy-2-naphthoyl-CoA + H2O (R07263, EC 4.1.3.36). Catalysed by naphthoate synthase: menB (STY2537).
Step 7: 1,4-Dihydroxy-2-naphthoyl-CoA <=> 1,4-Dihydroxy-2-naphthoate. 1,4-Dihydroxy-2-naphthoyl-CoA + H2O <=> 1,4-Dihydroxy-2-naphthoate + CoA (R07262, EC 3.1.2.28). Catalysed by 1,4-dihydroxy-2-naphthoyl-CoA hydrolase: STY1757.
Step 8: 1,4-Dihydroxy-2-naphthoate + all-trans-Polyprenyl diphosphate <=> Demethylmenaquinol. all-trans-Polyprenyl diphosphate + 1,4-Dihydroxy-2-naphthoate <=> Demethylmenaquinol + Diphosphate + CO2 (R10757, EC 2.5.1.74). Catalysed by 1,4-dihydroxy-2-naphthoate polyprenyltransferase: menA (STY3780).
Step 9: Demethylmenaquinol <=> Menaquinol. Demethylmenaquinol + S-Adenosyl-L-methionine <=> Menaquinol + S-Adenosyl-L-homocysteine (R09736, EC 2.1.1.163). Catalysed by demethylmenaquinone methyltransferase / 2-methoxy-6-polyprenyl-1,4-benzoquinol methylase: ubiE (STY3589).

Ubiquinone biosynthesis, prokaryotes, chorismate (+ polyprenyl-PP) => ubiquinol (module M00117, complete in this genome)
Step 1: Chorismate <=> 4-Hydroxybenzoate. 4-Hydroxybenzoate + Pyruvate <=> Chorismate (R01302, EC 4.1.3.40). Catalysed by chorismate lyase: ubiC (STY4429).
Step 2: 4-Hydroxybenzoate + all-trans-Polyprenyl diphosphate <=> 4-Hydroxy-3-polyprenylbenzoate. all-trans-Polyprenyl diphosphate + 4-Hydroxybenzoate <=> 4-Hydroxy-3-polyprenylbenzoate + Diphosphate (R05000, EC 2.5.1.39). Catalysed by 4-hydroxybenzoate polyprenyltransferase: ubiA (STY4430).
Step 3: 4-Hydroxy-3-polyprenylbenzoate <=> 2-Polyprenylphenol. 2-Polyprenylphenol + CO2 <=> 4-Hydroxy-3-polyprenylbenzoate (R04985, EC 4.1.1.98). Catalysed by 4-hydroxy-3-polyprenylbenzoate decarboxylase: yigC (STY3581); flavin prenyltransferase: ubiX (STY2586), STY3046.
Step 4: 2-Polyprenylphenol <=> 2-Polyprenyl-6-hydroxyphenol. 2-Polyprenylphenol + NADPH + H+ + Oxygen <=> 2-Polyprenyl-6-hydroxyphenol + NADP+ + H2O (R08768, EC 1.14.13.240). Catalysed by 2-polyprenylphenol 6-hydroxylase: STY3212.
Step 5: 2-Polyprenyl-6-hydroxyphenol <=> 2-Polyprenyl-6-methoxyphenol. 2-Polyprenyl-6-hydroxyphenol + S-Adenosyl-L-methionine <=> 2-Polyprenyl-6-methoxyphenol + S-Adenosyl-L-homocysteine (R08769, EC 2.1.1.222). Catalysed by 2-polyprenyl-6-hydroxyphenyl methylase / 3-demethylubiquinone-9 3-methyltransferase: ubiG (STY2505).
Step 6: 2-Polyprenyl-6-methoxyphenol <=> 2-Methoxy-6-all-trans-polyprenyl-1,4-benzoquinol. 2-Polyprenyl-6-methoxyphenol + Oxygen <=> 2-Methoxy-6-all-trans-polyprenyl-1,4-benzoquinol + H2O (R12658, EC 1.14.13.-). Catalysed by 2-octaprenyl-6-methoxyphenol hydroxylase: visB (STY3213).
Step 7: 2-Methoxy-6-all-trans-polyprenyl-1,4-benzoquinol <=> 5-Methoxy-2-methyl-3-(all-trans-polyprenyl)benzene-1,4-diol. S-Adenosyl-L-methionine + 2-Methoxy-6-all-trans-polyprenyl-1,4-benzoquinol <=> S-Adenosyl-L-homocysteine + 5-Methoxy-2-methyl-3-(all-trans-polyprenyl)benzene-1,4-diol (R09737, EC 2.1.1.201). Catalysed by demethylmenaquinone methyltransferase / 2-methoxy-6-polyprenyl-1,4-benzoquinol methylase: ubiE.
Step 8: 5-Methoxy-2-methyl-3-(all-trans-polyprenyl)benzene-1,4-diol <=> 3-Demethylubiquinol. 5-Methoxy-2-methyl-3-(all-trans-polyprenyl)benzene-1,4-diol + Reduced acceptor + Oxygen <=> 3-Demethylubiquinol + Acceptor + H2O (R12067, EC 1.14.99.60). Catalysed by 3-demethoxyubiquinol 3-hydroxylase: yleB (STY0717).
Step 9: 3-Demethylubiquinol <=> Ubiquinol. S-Adenosyl-L-methionine + 3-Demethylubiquinol <=> S-Adenosyl-L-homocysteine + Ubiquinol (R12657, EC 2.1.1.64). Catalysed by 2-polyprenyl-6-hydroxyphenyl methylase / 3-demethylubiquinone-9 3-methyltransferase: ubiG.

C5 isoprenoid biosynthesis, non-mevalonate pathway (module M00096, complete in this genome)
Step 1: D-Glyceraldehyde 3-phosphate + Pyruvate <=> 1-Deoxy-D-xylulose 5-phosphate. Pyruvate + D-Glyceraldehyde 3-phosphate <=> 1-Deoxy-D-xylulose 5-phosphate + CO2 (R05636, EC 2.2.1.7). Catalysed by 1-deoxy-D-xylulose-5-phosphate synthase: dxs (STY0461).
Step 2: 1-Deoxy-D-xylulose 5-phosphate <=> 2-C-Methyl-D-erythritol 4-phosphate. 2-C-Methyl-D-erythritol 4-phosphate + NADP+ <=> 1-Deoxy-D-xylulose 5-phosphate + NADPH + H+ (R05688, EC 1.1.1.267). Catalysed by 1-deoxy-D-xylulose-5-phosphate reductoisomerase: dxr (STY0243).
Step 3: 2-C-Methyl-D-erythritol 4-phosphate <=> 4-(Cytidine 5'-diphospho)-2-C-methyl-D-erythritol. 2-C-Methyl-D-erythritol 4-phosphate + CTP <=> 4-(Cytidine 5'-diphospho)-2-C-methyl-D-erythritol + Diphosphate (R05633, EC 2.7.7.60). Catalysed by 2-C-methyl-D-erythritol 4-phosphate cytidylyltransferase: ygbP (STY3055).
Step 4: 4-(Cytidine 5'-diphospho)-2-C-methyl-D-erythritol <=> 2-Phospho-4-(cytidine 5'-diphospho)-2-C-methyl-D-erythritol. 4-(Cytidine 5'-diphospho)-2-C-methyl-D-erythritol + ATP <=> 2-Phospho-4-(cytidine 5'-diphospho)-2-C-methyl-D-erythritol + ADP (R05634, EC 2.7.1.148). Catalysed by 4-diphosphocytidyl-2-C-methyl-D-erythritol kinase: ipk (STY1905).
Step 5: 2-Phospho-4-(cytidine 5'-diphospho)-2-C-methyl-D-erythritol <=> 2-C-Methyl-D-erythritol 2,4-cyclodiphosphate. 2-Phospho-4-(cytidine 5'-diphospho)-2-C-methyl-D-erythritol <=> 2-C-Methyl-D-erythritol 2,4-cyclodiphosphate + CMP (R05637, EC 4.6.1.12). Catalysed by 2-C-methyl-D-erythritol 2,4-cyclodiphosphate synthase: ygbB (STY3054).
Step 6: 2-C-Methyl-D-erythritol 2,4-cyclodiphosphate <=> 1-Hydroxy-2-methyl-2-butenyl 4-diphosphate. 2-C-Methyl-D-erythritol 2,4-cyclodiphosphate + 2 Reduced ferredoxin <=> 1-Hydroxy-2-methyl-2-butenyl 4-diphosphate + H2O + 2 Oxidized ferredoxin (R08689, EC 1.17.7.1). Catalysed by (E)-4-hydroxy-3-methylbut-2-enyl-diphosphate synthase: gcpE (STY2768). Alternatively: 1-Hydroxy-2-methyl-2-butenyl 4-diphosphate + H2O + Oxidized flavodoxin <=> 2-C-Methyl-D-erythritol 2,4-cyclodiphosphate + Reduced flavodoxin (R10859, EC 1.17.7.3). Catalysed by (E)-4-hydroxy-3-methylbut-2-enyl-diphosphate synthase: gcpE.
Step 7: 1-Hydroxy-2-methyl-2-butenyl 4-diphosphate <=> Isopentenyl diphosphate. 1-Hydroxy-2-methyl-2-butenyl 4-diphosphate + 2 Reduced ferredoxin + 2 H+ <=> Isopentenyl diphosphate + 2 Oxidized ferredoxin + H2O (R05884, EC 1.17.7.4). Catalysed by 4-hydroxy-3-methylbut-2-en-1-yl diphosphate reductase: lytB (STY0058).
Step 8: Isopentenyl diphosphate <=> Dimethylallyl diphosphate (R01123, EC 5.3.3.2). Catalysed by isopentenyl-diphosphate Delta-isomerase: STY3195.

Siroheme biosynthesis, glutamyl-tRNA => siroheme (module M00846, complete in this genome)
Step 1: L-Glutamyl-tRNA(Glu) <=> (S)-4-Amino-5-oxopentanoate. Reaction R04109 (hemA), as in step 2 of module M00121.
Step 2: (S)-4-Amino-5-oxopentanoate <=> 5-Aminolevulinate. Reaction R02272 (hemL), as in step 3 of module M00121.
Step 3: 5-Aminolevulinate <=> Porphobilinogen. Reaction R00036 (hemB), as in step 4 of module M00121.
Step 4: Porphobilinogen <=> Hydroxymethylbilane. Reaction R00084 (hemC), as in step 5 of module M00121.
Step 5: Hydroxymethylbilane <=> Uroporphyrinogen III. Reaction R03165 (hemD), as in step 6 of module M00121.
Step 6: Uroporphyrinogen III <=> Precorrin 2. 2 S-Adenosyl-L-methionine + Uroporphyrinogen III <=> 2 S-Adenosyl-L-homocysteine + Precorrin 2 (R03194, EC 2.1.1.107). Catalysed by uroporphyrin-III C-methyltransferase / precorrin-2 dehydrogenase / sirohydrochlorin ferrochelatase: cysG (STY4319); uroporphyrin-III C-methyltransferase: hemX (STY3623).
Step 7: Precorrin 2 <=> Sirohydrochlorin. Precorrin 2 + NAD+ <=> Sirohydrochlorin + NADH + H+ (R03947, EC 1.3.1.76). Catalysed by uroporphyrin-III C-methyltransferase / precorrin-2 dehydrogenase / sirohydrochlorin ferrochelatase: cysG.
Step 8: Sirohydrochlorin <=> Siroheme. Siroheme + 2 H+ <=> Fe2+ + Sirohydrochlorin (R02864, EC 4.99.1.4). Catalysed by uroporphyrin-III C-methyltransferase / precorrin-2 dehydrogenase / sirohydrochlorin ferrochelatase: cysG.

Ubiquinone biosynthesis, O2-independent, prokaryotes, chorismate (+ polyprenyl-PP) => ubiquinol (module M00989, complete in this genome)
Step 1: Chorismate <=> 4-Hydroxybenzoate. Reaction R01302 (ubiC), as in step 1 of module M00117.
Step 2: 4-Hydroxybenzoate + all-trans-Polyprenyl diphosphate <=> 4-Hydroxy-3-polyprenylbenzoate. Reaction R05000 (ubiA), as in step 2 of module M00117.
Step 3: 4-Hydroxy-3-polyprenylbenzoate <=> 2-Polyprenylphenol. Reaction R04985 (yigC, ubiX, STY3046), as in step 3 of module M00117.
Step 4: 2-Polyprenylphenol <=> 2-Polyprenyl-6-hydroxyphenol. 2-Polyprenylphenol + Prephenate + Acceptor <=> 2-Polyprenyl-6-hydroxyphenol + Phenylpyruvate + CO2 + Reduced acceptor (R13439, EC 1.97.1.15). Catalysed by 2-(all-trans-polyprenyl)phenol 6-hydroxylase (prephenate) UbiU: STY3457; 2-(all-trans-polyprenyl)phenol 6-hydroxylase (prephenate) UbiV: yhbV (STY3458).
Step 5: 2-Polyprenyl-6-hydroxyphenol <=> 2-Polyprenyl-6-methoxyphenol. Reaction R08769 (ubiG), as in step 5 of module M00117.
Step 6: 2-Polyprenyl-6-methoxyphenol <=> 2-Methoxy-6-all-trans-polyprenyl-1,4-benzoquinol. 2-Polyprenyl-6-methoxyphenol + Prephenate + Acceptor <=> 2-Methoxy-6-all-trans-polyprenyl-1,4-benzoquinol + Phenylpyruvate + CO2 + Reduced acceptor (R13440, EC 1.97.1.15). Catalysed by 2-(all-trans-polyprenyl)phenol 6-hydroxylase (prephenate) UbiU: STY3457; 2-(all-trans-polyprenyl)phenol 6-hydroxylase (prephenate) UbiV: yhbV.
Step 7: 2-Methoxy-6-all-trans-polyprenyl-1,4-benzoquinol <=> 5-Methoxy-2-methyl-3-(all-trans-polyprenyl)benzene-1,4-diol. Reaction R09737 (ubiE), as in step 7 of module M00117.
Step 8: 5-Methoxy-2-methyl-3-(all-trans-polyprenyl)benzene-1,4-diol <=> 3-Demethylubiquinol. 5-Methoxy-2-methyl-3-(all-trans-polyprenyl)benzene-1,4-diol + Prephenate + Acceptor <=> 3-Demethylubiquinol + Phenylpyruvate + CO2 + Reduced acceptor (R13441, EC 1.97.1.15). Catalysed by 2-(all-trans-polyprenyl)phenol 6-hydroxylase (prephenate) UbiU: STY3457; 2-(all-trans-polyprenyl)phenol 6-hydroxylase (prephenate) UbiV: yhbV.
Step 9: 3-Demethylubiquinol <=> Ubiquinol. Reaction R12657 (ubiG), as in step 9 of module M00117.

Shikimate pathway, phosphoenolpyruvate + erythrose-4P => chorismate (module M00022, complete in this genome)
Step 1: Phosphoenolpyruvate + D-Erythrose 4-phosphate <=> 2-Dehydro-3-deoxy-D-arabino-heptonate 7-phosphate. Phosphoenolpyruvate + D-Erythrose 4-phosphate + H2O <=> 2-Dehydro-3-deoxy-D-arabino-heptonate 7-phosphate + Orthophosphate (R01826, EC 2.5.1.54). Catalysed by 3-deoxy-7-phosphoheptulonate synthase: aroG (STY0801), aroH (STY1763), aroF (STY2857).
Step 2: 2-Dehydro-3-deoxy-D-arabino-heptonate 7-phosphate <=> 3-Dehydroquinate. 2-Dehydro-3-deoxy-D-arabino-heptonate 7-phosphate <=> 3-Dehydroquinate + Orthophosphate (R03083, EC 4.2.3.4). Catalysed by 3-dehydroquinate synthase: aroB (STY4310).
Step 3: 3-Dehydroquinate <=> 3-Dehydroshikimate. 3-Dehydroquinate <=> 3-Dehydroshikimate + H2O (R03084, EC 4.2.1.10). Catalysed by 3-dehydroquinate dehydratase I: aroD (STY1760).
Step 4: 3-Dehydroshikimate <=> Shikimate. Shikimate + NADP+ <=> 3-Dehydroshikimate + NADPH + H+ (R02413, EC 1.1.1.25). Catalysed by shikimate dehydrogenase: STY3924, aroE (STY4396).
Step 5: Shikimate <=> Shikimate 3-phosphate. ATP + Shikimate <=> ADP + Shikimate 3-phosphate (R02412, EC 2.7.1.71). Catalysed by shikimate kinase: aroL (STY0421), aroK (STY4309).
Step 6: Shikimate 3-phosphate <=> 5-O-(1-Carboxyvinyl)-3-phosphoshikimate. Phosphoenolpyruvate + Shikimate 3-phosphate <=> Orthophosphate + 5-O-(1-Carboxyvinyl)-3-phosphoshikimate (R03460, EC 2.5.1.19). Catalysed by 3-phosphoshikimate 1-carboxyvinyltransferase: aroA (STY0978).
Step 7: 5-O-(1-Carboxyvinyl)-3-phosphoshikimate <=> Chorismate. 5-O-(1-Carboxyvinyl)-3-phosphoshikimate <=> Chorismate + Orthophosphate (R01714, EC 4.2.3.5). Catalysed by chorismate synthase: aroC (STY2616).

Tryptophan biosynthesis, chorismate => tryptophan (module M00023, complete in this genome)
Step 1: Chorismate <=> Anthranilate. Chorismate + Ammonia <=> Anthranilate + Pyruvate + H2O (R00985, EC 4.1.3.27). Catalysed by anthranilate synthase component I: trpE (STY1328); anthranilate synthase/phosphoribosyltransferase: trpD (STY1327). Alternatively: Chorismate + L-Glutamine <=> Anthranilate + Pyruvate + L-Glutamate (R00986, EC 4.1.3.27). Catalysed by anthranilate synthase component I: trpE; anthranilate synthase/phosphoribosyltransferase: trpD.
Step 2: Anthranilate <=> N-(5-Phospho-D-ribosyl)anthranilate. N-(5-Phospho-D-ribosyl)anthranilate + Diphosphate <=> Anthranilate + 5-Phospho-alpha-D-ribose 1-diphosphate (R01073, EC 2.4.2.18). Catalysed by anthranilate synthase/phosphoribosyltransferase: trpD.
Step 3: N-(5-Phospho-D-ribosyl)anthranilate <=> 1-(2-Carboxyphenylamino)-1-deoxy-D-ribulose 5-phosphate (R03509, EC 5.3.1.24). Catalysed by indole-3-glycerol phosphate synthase / phosphoribosylanthranilate isomerase: trpC (STY1326).
Step 4: 1-(2-Carboxyphenylamino)-1-deoxy-D-ribulose 5-phosphate <=> Indoleglycerol phosphate. 1-(2-Carboxyphenylamino)-1-deoxy-D-ribulose 5-phosphate <=> Indoleglycerol phosphate + CO2 + H2O (R03508, EC 4.1.1.48). Catalysed by indole-3-glycerol phosphate synthase / phosphoribosylanthranilate isomerase: trpC.
Step 5: Indoleglycerol phosphate <=> L-Tryptophan. L-Serine + Indoleglycerol phosphate <=> L-Tryptophan + D-Glyceraldehyde 3-phosphate + H2O (R02722, EC 4.2.1.20). Catalysed by tryptophan synthase alpha chain: trpA (STY1324); tryptophan synthase beta chain: trpB (STY1325).

Glyoxylate cycle (module M00012, complete in this genome)
Step 1: Acetyl-CoA + Oxaloacetate <=> Citrate. Citrate + CoA <=> Acetyl-CoA + H2O + Oxaloacetate (R00351, EC 2.3.3.1, 2.3.3.5). Catalysed by citrate synthase: gltA (STY0773); 2-methylcitrate synthase: prpC (STY0401).
Step 2: Citrate <=> cis-Aconitate. Citrate <=> cis-Aconitate + H2O (R01325, EC 4.2.1.3). Catalysed by aconitate hydratase: acnA (STY1339); aconitate hydratase 2 / 2-methylisocitrate dehydratase: acnB (STY0181).
Step 3: cis-Aconitate <=> Isocitrate. Isocitrate <=> cis-Aconitate + H2O (R01900, EC 4.2.1.3). Catalysed by aconitate hydratase: acnA; aconitate hydratase 2 / 2-methylisocitrate dehydratase: acnB.
Step 4: Isocitrate <=> Glyoxylate. Isocitrate <=> Succinate + Glyoxylate (R00479, EC 4.1.3.1). Catalysed by isocitrate/methylisocitrate lyase: aceA (STY4402).
Step 5: Acetyl-CoA + Glyoxylate <=> (S)-Malate. (S)-Malate + CoA <=> Acetyl-CoA + H2O + Glyoxylate (R00472, EC 2.3.3.9). Catalysed by malate synthase: aceB (STY4401).
Step 6: (S)-Malate <=> Oxaloacetate. (S)-Malate + NAD+ <=> Oxaloacetate + NADH + H+ (R00342, EC 1.1.1.37). Catalysed by malate dehydrogenase: mdh (STY3539).

Threonine biosynthesis, aspartate => homoserine => threonine (module M00018, complete in this genome)
Step 1: L-Aspartate <=> 4-Phospho-L-aspartate. ATP + L-Aspartate <=> ADP + 4-Phospho-L-aspartate (R00480, EC 2.7.2.4). Catalysed by aspartate kinase: lysC (STY4416); bifunctional aspartokinase / homoserine dehydrogenase 1: thrA (STY0002); bifunctional aspartokinase / homoserine dehydrogenase 2: metL (STY3768).
Step 2: 4-Phospho-L-aspartate <=> L-Aspartate 4-semialdehyde. L-Aspartate 4-semialdehyde + Orthophosphate + NADP+ <=> 4-Phospho-L-aspartate + NADPH + H+ (R02291, EC 1.2.1.11). Catalysed by aspartate-semialdehyde dehydrogenase: asd (STY4271).
